Drug metabolism - cytochrome P450 in Fusobacterium polymorphum
Subsystem of 76857.9 (emmamglass/Bacterial_Pathogens_GENRE_Database), a genome-scale metabolic model of Fusobacterium polymorphum. It holds 3 reactions and 1 gene.
The model file names no subsystems; reactions are grouped by the subsystem or pathway that their identifiers have in BiGG, VMH, KEGG or MetaCyc, so a group may be only a fragment of its pathway.
The model names genes by KEGG entries, such as thl:TEH_10190. These are probably homologs, not this organism's own genes.

1. 2-phenyl-1,3-propanediol monocarbamate:NAD+ oxidoreductase, EC 1.1.1.1
   2-Phenyl-1,3-propanediol monocarbamate + NAD <=> 3-Carbamoyl-2-phenylpropionaldehyde + NADH + H+  (cytosol)
   Genes: thl:TEH_10190

2. 4-hydroxy-5-phenyltetrahydro-1,3-oxazin-2-one:NAD+ oxidoreductase, EC 1.1.1.1
   4-Hydroxy-5-phenyltetrahydro-1,3-oxazin-2-one + NAD => 5-Phenyl-1,3-oxazinane-2,4-dione + NADH + H+  (cytosol)
   Genes: thl:TEH_10190

3. alcophosphamide:NAD+ oxidoreductase, EC 1.1.1.1
   Aldophosphamide + NADH + H+ <=> Alcophosphamide + NAD  (cytosol)
   Genes: thl:TEH_10190